EMBL GEMs Acholeplasma axanthum ATCC 25176: Transport, extracellular
Organism: Acholeplasma axanthum ATCC 25176
24 reactions and 5 genes.
The model file names no subsystems; reactions are grouped by the subsystem or pathway that their identifiers have in BiGG, VMH, KEGG or MetaCyc, so a group may be only a fragment of its pathway.

- 4-Aminobutanoate [extracellular space] + H+ [extracellular space] ⇌ 4-Aminobutanoate [cytosol] + H+ [cytosol]. 4 aminobutyrate reversible transport in via proton symport, no gene assigned.
- Acetaldehyde [extracellular space] ⇌ Acetaldehyde [cytosol]. Acetaldehyde reversible transport, spontaneous (no gene).
- Acetate [extracellular space] + H+ [extracellular space] ⇌ Acetate [cytosol] + H+ [cytosol]. Acetate reversible transport via proton symport, no gene assigned.
- D Arabinose [extracellular space] ⇌ D Arabinose [cytosol]. D arabinose reversible transport, no gene assigned.
- L-Arginine [extracellular space] ⇌ L-Arginine [cytosol]. ARGtiDF, no gene assigned.
- Benzoate [extracellular space] ⇌ Benzoate [cytosol]. Benzoate transport (diffusion), spontaneous (no gene).
- 1,5-Diaminopentane [cytosol] + H+ [extracellular space] + L-Lysine [extracellular space] → H+ [cytosol] + L-Lysine [cytosol] + 1,5-Diaminopentane [extracellular space]. Lysine/Cadaverine antiporter, no gene assigned.
- CO2 [extracellular space] ⇌ CO2 [cytosol]. CO2 transporter via diffusion, spontaneous (no gene).
- ATP [cytosol] + H2O [cytosol] + Meso-2,6-Diaminoheptanedioate [extracellular space] → Meso-2,6-Diaminoheptanedioate [cytosol] + ADP [cytosol] + H+ [cytosol] + Phosphate [cytosol]. M-diaminopimelic acid ABC transport, no gene assigned.
- Ethanolamine [extracellular space] ⇌ Ethanolamine [cytosol]. Ethanolamine transport via diffusion  extracellular, no gene assigned.
- Formate [extracellular space] ⇌ Formate [cytosol]. Formate transport via diffusion, encoded by WP_084156680.1.
- Glycolate [extracellular space] + H+ [extracellular space] ⇌ Glycolate [cytosol] + H+ [cytosol]. Glycolate transport via proton symport, reversible, no gene assigned.
- Guanine [extracellular space] + H+ [extracellular space] → Guanine [cytosol] + H+ [cytosol]. Guanine reversible transport via proton symport, encoded by WP_035375595.1.
- H2O [extracellular space] ⇌ H2O [cytosol]. H2O transport via diffusion, spontaneous (no gene).
- Hydrogen sulfide [extracellular space] ⇌ Hydrogen sulfide [cytosol]. H2St, spontaneous (no gene).
- H+ [extracellular space] + Hypoxanthine [extracellular space] → H+ [cytosol] + Hypoxanthine [cytosol]. Hypoxanthine reversible transport via proton symport, encoded by WP_035375595.1.
- H+ [extracellular space] + Potassium [extracellular space] → H+ [cytosol] + Potassium [cytosol]. Potassium reversible transport  via proton symport, encoded by WP_026390586.1.
- ATP [cytosol] + H2O [cytosol] + Maltotetraose [extracellular space] → ADP [cytosol] + H+ [cytosol] + Maltotetraose [cytosol] + Phosphate [cytosol]. Maltotetraose transport via ABC system (EC 3.6.3), no gene assigned.
- Nicotinate [extracellular space] → Nicotinate [cytosol]. Nicotinic acid transport, no gene assigned.
- Sodium [cytosol] + H+ [extracellular space] → H+ [cytosol] + Sodium [extracellular space]. Sodium proton antiporter  HNA is 11, encoded by WP_026390683.1.
- Nicotinamide [extracellular space] → Nicotinamide [cytosol]. Nicotinamide acid uptake, no gene assigned.
- Ammonium [extracellular space] ⇌ Ammonium [cytosol]. Ammonia reversible transport, spontaneous (no gene).
- O2 [extracellular space] ⇌ O2 [cytosol]. O2 transport  diffusion, spontaneous (no gene).
- Ornithine [cytosol] + Putrescine [extracellular space] ⇌ Putrescine [cytosol] + Ornithine [extracellular space]. Putrescine/ornithine antiporter, encoded by WP_052589668.1.